A KEGG organism pathway
Organism: Enterobacter hormaechei subsp. hoffmannii ECR091 (Prokaryotes > Bacteria > Enterobacteria > Enterobacter)
Derived from the reference map by orthology, which does not show that the pathway is active here.

Genes:
ECR091_17790: 5-formyltetrahydrofolate cyclo-ligase [K01934; EC 6.3.3.2]
folA (ECR091_03445): dihydrofolate reductase [K00287; EC 1.5.1.3]
ECR091_15935: serine hydroxymethyltransferase [K00600; EC 2.1.2.1]
ECR091_17255: thymidylate synthase [K00560; EC 2.1.1.45]
ECR091_04595: homocysteine methyltransferase [K00547; EC 2.1.1.10]
metH (ECR091_01555): B12-dependent methionine synthase [K00548; EC 2.1.1.13]

Name of this pathway: Folate transport and metabolism - Enterobacter hormaechei subsp. hoffmannii ECR091
KEGG pathway eclc04981
Class: Organismal Systems > Digestive system
